One subsystem of KBase model GCF_001005905.1, a genome-scale metabolic model of Salinicoccus halodurans: 18 reactions and 9 genes.
The model file names no subsystems; reactions are grouped by the subsystem or pathway that their identifiers have in BiGG, VMH, KEGG or MetaCyc, so a group may be only a fragment of its pathway.

1. (2S,3S)-3-hydroxy-2-methylbutanoyl-CoA:NAD+ oxidoreductase, EC 1.1.1.178, 1.1.1.35
   NAD + 2-methyl-3-hydroxy-butyryl-CoA <-> NADH + H+ + 2-Methylacetoacetyl-CoA  (cytosol)
   Genes: AAT16_RS08930 and AAT16_RS10605

2. acetyl-CoA:propanoyl-CoA 2-C-acetyltransferase, EC 2.3.1.16, 2.3.1.9
   Acetyl-CoA + Propionyl-CoA <-> CoA + 2-Methylacetoacetyl-CoA  (cytosol)
   Genes: AAT16_RS08925

3. 2-methylpropanoyl-CoA:enzyme N6-(dihydrolipoyl)lysine S-(2-methylpropanoyl)transferase, EC 2.3.1.168
   Dihydrolipoamide + Isobutyryl-CoA <-> CoA + S-(2-Methylpropionyl)-dihydrolipoamide  (cytosol)
   Genes: AAT16_RS07245

4. rxn07431, EC 1.2.4.4
   Lipoamide + 2-Methyl-1-hydroxypropyl-TPP <-> TPP + S-(2-Methylpropionyl)-dihydrolipoamide  (cytosol)
   Genes: AAT16_RS07240 and AAT16_RS07235

5. rxn07434, EC 1.2.4.4
   TPP + H+ + 3MOP -> CO2 + 2-Methyl-1-hydroxybutyl-TPP  (cytosol)
   Genes: AAT16_RS07240 and AAT16_RS07235

6. rxn07435, EC 1.2.4.4
   Lipoamide + 2-Methyl-1-hydroxybutyl-TPP <-> TPP + S-(2-Methylbutanoyl)-dihydrolipoamide-E  (cytosol)
   Genes: AAT16_RS07240 and AAT16_RS07235

7. rxn07433, EC 1.2.4.4
   Lipoamide + 3-Methyl-1-hydroxybutyl-TPP <-> TPP + S-(3-Methylbutanoyl)-dihydrolipoamide-E  (cytosol)
   Genes: AAT16_RS07240 and AAT16_RS07235

8. rxn07430, EC 1.2.4.4
   TPP + H+ + 3-Methyl-2-oxobutanoate -> CO2 + 2-Methyl-1-hydroxypropyl-TPP  (cytosol)
   Genes: AAT16_RS07240 and AAT16_RS07235

9. rxn07432, EC 1.2.4.4
   TPP + H+ + 4MOP -> CO2 + 3-Methyl-1-hydroxybutyl-TPP  (cytosol)
   Genes: AAT16_RS07240 and AAT16_RS07235

10. 3-methylbutanoyl-CoA:enzyme N6-(dihydrolipoyl)lysine S-(3-methylbutanoyl)transferase, EC 2.3.1.168
   Dihydrolipoamide + Isovaleryl-CoA <-> CoA + S-(3-Methylbutanoyl)-dihydrolipoamide-E  (cytosol)
   Genes: AAT16_RS07245

11. (S)-2-methylbutanoyl-CoA:enzyme N6-(dihydrolipoyl)lysine S-(2-methylbutanoyl)transferase, EC 2.3.1.168
   Dihydrolipoamide + 2-Methylbutyryl-CoA <-> CoA + S-(2-Methylbutanoyl)-dihydrolipoamide-E  (cytosol)
   Genes: AAT16_RS07245

12. L-Isoleucine:2-oxoglutarate aminotransferase, EC 2.6.1.42
   2-Oxoglutarate + L-Isoleucine <-> L-Glutamate + 3MOP  (cytosol)
   Genes: AAT16_RS12280

13. L-Valine:2-oxoglutarate aminotransferase, EC 2.6.1.42, 2.6.1.6
   2-Oxoglutarate + L-Valine <-> L-Glutamate + 3-Methyl-2-oxobutanoate  (cytosol)
   Genes: AAT16_RS12280

14. L-Leucine:2-oxoglutarate aminotransferase, EC 2.6.1.42, 2.6.1.6, 2.6.1.67
   2-Oxoglutarate + L-Leucine <-> L-Glutamate + 4MOP  (cytosol)
   Genes: AAT16_RS12280

15. L-leucine:NAD+ oxidoreductase(deaminating), EC 1.4.1.9
   H2O + NAD + L-Leucine <-> NADH + NH3 + H+ + 4MOP  (cytosol)
   Genes: AAT16_RS07220

16. L-Valine:NAD+ oxidoreductase(deaminating), EC 1.4.1.-, 1.4.1.23, 1.4.1.9
   H2O + NAD + L-Valine <-> NADH + NH3 + H+ + 3-Methyl-2-oxobutanoate  (cytosol)
   Genes: AAT16_RS07220

17. (S)-3-Hydroxyisobutyryl-CoA hydro-lyase, EC 4.2.1.17
   H2O + Methacrylyl-CoA <-> (S)-3-Hydroxyisobutyryl-CoA  (cytosol)
   Genes: AAT16_RS04545

18. (2S,3S)-3-Hydroxy-2-methylbutanoyl-CoA hydro-liase, EC 4.2.1.17
   2-methyl-3-hydroxy-butyryl-CoA <-> H2O + Tiglyl-CoA  (cytosol)
   Genes: AAT16_RS04545 or AAT16_RS08930

Subsystem: Valine, leucine and isoleucine degradation